Pathway: Dioxin degradation - Escherichia sp. F1
KEGG pathway esf00621
Organism: Escherichia sp. F1 (Prokaryotes > Bacteria > Enterobacteria > Escherichia)
Derived from the reference map by orthology, which does not show that the pathway is active here.
Only part of this genome's gene assignments is listed here.
Class: Metabolism > Xenobiotics biodegradation and metabolism

Dioxins and dioxin-like compounds, including PCDDs, PCDFs and PCBs, are persistent organic pollutants (POPs) that are resistant to environmental degradation. However, POPs can be degraded by certain microorganisms with acquisition of a novel set of enzymes, such as biphenyl degradation by Paraburkholderia xenovorans LB400 involving four novel enzymes encoded in operon-like structures. DDT, another POP, and carbazol are also known to be degraded in similar pathways.

Reactions:
- 2-Hydroxy-2,4-pentadienoate => 4-Hydroxy-2-oxopentanoate. 2-Hydroxy-2,4-pentadienoate + H2O <=> 4-Hydroxy-2-oxopentanoate (R02601, EC 4.2.1.80). Catalysed by 2-keto-4-pentenoate hydratase: mhpD (ACK8NJ_17995).
- 4-Hydroxy-2-oxopentanoate => Pyruvate + Acetaldehyde. Acetaldehyde + Pyruvate <=> 4-Hydroxy-2-oxopentanoate (R00750, EC 4.1.3.39). Catalysed by 4-hydroxy 2-oxovalerate aldolase: mhpE (ACK8NJ_17985).
- Acetaldehyde => Acetyl-CoA. Acetaldehyde + CoA + NAD+ <=> Acetyl-CoA + NADH + H+ (R00228, EC 1.2.1.10). Catalysed by acetaldehyde dehydrogenase: mhpF (ACK8NJ_17990).
- 2-Hydroxymuconate <=> gamma-Oxalocrotonate (R03966, EC 5.3.2.6). Catalysed by 4-oxalocrotonate tautomerase: pptA (ACK8NJ_11890).
